A KEGG organism pathway
Organism: Acinetobacter baumannii AC29 (Prokaryotes > Bacteria > other Gammaproteobacteria > Acinetobacter)
The steps and any description are KEGG's general ones. This genome's genes are matched to them by orthology.

Reaction sequence 1 (genes listed for only part of it)
Step 1: UDP-N-acetyl-alpha-D-glucosamine => UDP-N-acetyl-2-amino-2-deoxy-D-glucuronate. UDP-N-acetyl-alpha-D-glucosamine + 2 NAD+ + H2O <=> UDP-N-acetyl-2-amino-2-deoxy-D-glucuronate + 2 NADH + 2 H+ (R00421, EC 1.1.1.136). Catalysed by UDP-N-acetyl-D-glucosamine/UDP-N-acetyl-D-galactosamine dehydrogenase: BL01_01450.
Step 2: UDP-N-acetyl-2-amino-2-deoxy-D-glucuronate => UDP-2-acetamido-2-deoxy-alpha-D-ribo-hex-3-uluronate. UDP-N-acetyl-2-amino-2-deoxy-D-glucuronate + NAD+ <=> UDP-2-acetamido-2-deoxy-alpha-D-ribo-hex-3-uluronate + NADH + H+ (R10140, EC 1.1.1.335). Catalysed by UDP-N-acetyl-2-amino-2-deoxyglucuronate dehydrogenase: BL01_01445.
Step 3: UDP-2-acetamido-2-deoxy-alpha-D-ribo-hex-3-uluronate => UDP-2-acetamido-3-amino-2,3-dideoxy-alpha-D-glucuronate. UDP-2-acetamido-2-deoxy-alpha-D-ribo-hex-3-uluronate + L-Glutamate <=> UDP-2-acetamido-3-amino-2,3-dideoxy-alpha-D-glucuronate + 2-Oxoglutarate (R10141, EC 2.6.1.98). Catalysed by UDP-2-acetamido-2-deoxy-ribo-hexuluronate aminotransferase: BL01_01435.
Step 4: UDP-2-acetamido-3-amino-2,3-dideoxy-alpha-D-glucuronate => UDP-2,3-diacetamido-2,3-dideoxy-alpha-D-glucuronate. Acetyl-CoA + UDP-2-acetamido-3-amino-2,3-dideoxy-alpha-D-glucuronate <=> CoA + UDP-2,3-diacetamido-2,3-dideoxy-alpha-D-glucuronate (R10100, EC 2.3.1.201). Catalysed by UDP-2-acetamido-3-amino-2,3-dideoxy-glucuronate N-acetyltransferase: BL01_01440.
Step 5: UDP-2,3-diacetamido-2,3-dideoxy-alpha-D-glucuronate => UDP-2,3-diacetamido-2,3-dideoxy-alpha-D-mannuronate. Reaction R09600. No gene is listed for this step.

Further reactions
  UDP-glucose => UDP-glucuronate. UDP-glucose + H2O + 2 NAD+ <=> UDP-glucuronate + 2 NADH + 2 H+ (R00286, EC 1.1.1.22). Catalysed by UDPglucose 6-dehydrogenase: BL01_01385.
  UDP-N-acetyl-D-galactosamine => UDP-N-acetyl-D-galactosaminuronic acid. UDP-N-acetyl-D-galactosamine + 2 NAD+ + H2O <=> UDP-N-acetyl-D-galactosaminuronic acid + 2 NADH + 2 H+ (R06894, EC 1.1.1.-). Catalysed by UDP-N-acetyl-D-glucosamine/UDP-N-acetyl-D-galactosamine dehydrogenase: BL01_01450.
  UDP-N-acetyl-alpha-D-glucosamine <=> UDP-N-acetyl-D-mannosamine (R00420, EC 5.1.3.14). Catalysed by UDP-N-acetylglucosamine 2-epimerase (non-hydrolysing): BL01_06360.
  D-Glucose 1-phosphate <=> UDP-glucose. UTP + D-Glucose 1-phosphate <=> Diphosphate + UDP-glucose (R00289, EC 2.7.7.9). Catalysed by UTP--glucose-1-phosphate uridylyltransferase: BL01_01390.
  N-Acetyl-alpha-D-glucosamine 1-phosphate => UDP-N-acetyl-alpha-D-glucosamine. UTP + N-Acetyl-alpha-D-glucosamine 1-phosphate <=> Diphosphate + UDP-N-acetyl-alpha-D-glucosamine (R00416, EC 2.7.7.23). Catalysed by bifunctional UDP-N-acetylglucosamine pyrophosphorylase / glucosamine-1-phosphate N-acetyltransferase: glmU (BL01_06940).

Other genes on the map
  BL01_01375: UDP-galactose-4-epimerase [K01784; EC 5.1.3.2]
  BL01_04425: UDP-glucose 4-epimerase [K01784; EC 5.1.3.2]
  BL01_01370: phosphomannomutase [K01840; EC 5.4.2.8]

Name of this pathway: O-Antigen nucleotide sugar biosynthesis - Acinetobacter baumannii AC29
KEGG pathway abw00541
Class: Metabolism > Glycan biosynthesis and metabolism

Modules complete in this genome
  CMP-KDO biosynthesis, ribulose-5P => CMP-KDO (M00063)
